One subsystem of 946 (emmaatlls/git_repository_emma), a genome-scale metabolic model of an organism or community that the file does not name: 9 reactions and 7 genes.
The model file names no subsystems; reactions are grouped by the subsystem or pathway that their identifiers have in BiGG, VMH, KEGG or MetaCyc, so a group may be only a fragment of its pathway.

1. Glycogen synthase  ADPGlc   4 units
   4 ADPglucose -> 4 ADP + Glycogen 4 units linear glucan + 4 H+  (cytosol)

2. 1 4 alpha glucan branching enzyme  glyg4n   bglyg4n
   Glycogen 4 units linear glucan -> Branching glycogen 4 units  (cytosol)
   Genes: DJGOON_03755

3. Glycogen debranching enzyme  bglyg4n   glyg4n
   Branching glycogen 4 units -> Glycogen 4 units linear glucan  (cytosol)
   Genes: DJGOON_03759

4. Isoamylase
   Branching glycogen 4 units + H2O -> Maltotetraose  (cytosol)
   Genes: DJGOON_03759

5. RXN-12960
   ATP + Maltose <-> ADP + H+ + Alpha-maltose 1-phosphate  (cytosol)
   Genes: DJGOON_03757

6. Maltosyltransferase  4 units specific
   2 Alpha-maltose 1-phosphate -> Glycogen 4 units linear glucan + 2 Phosphate  (cytosol)
   Genes: DJGOON_03756

7. Alpha glucosidase, EC 3.2.1.20
   H2O + Maltose -> 2 D-Glucose  (cytosol)
   Genes: DJGOON_02223 or DJGOON_03747
   KEGG R00028; MetaNetX MNXR101350

8. Maltose 6  phosphate glucosidase, EC 3.2.1.122
   H2O + Maltose 6'-phosphate <-> D-Glucose 6-phosphate + D-Glucose  (cytosol)
   Rhea 20421, 20422; KEGG R00838, R06115; MetaNetX MNXR101336

9. MNXR86162
   Maltose + Phosphate -> H2O + Maltose 6'-phosphate  (cytosol)
   Genes: DJGOON_03100

Subsystem: Starch and sucrose metabolism